One subsystem of KBase model GCF_001011035.1, a genome-scale metabolic model of Streptomyces sp. CNQ-509: 7 reactions and 16 genes.
The model file names no subsystems; reactions are grouped by the subsystem or pathway that their identifiers have in BiGG, VMH, KEGG or MetaCyc, so a group may be only a fragment of its pathway.

- H2O + NAD + D-Erythrose4-phosphate -> NADH + 2 H+ + 4-Phosphoerythronate in the cytosol. D-erythrose 4-phosphate:NAD+ oxidoreductase (EC 1.2.1.72), encoded by AA958_RS29090 and AA958_RS22295 and AA958_RS05695.
- H2O + O2 + Pyridoxamine phosphate -> NH3 + Pyridoxal phosphate + H2O2 in the cytosol. Pyridoxamine-5'-phosphate:oxygen oxidoreductase (deaminating) (EC 1.4.3.5), encoded by AA958_RS11585 and AA958_RS13115 and AA958_RS30790 and AA958_RS02815.
- NAD + 4-(Phosphonooxy)-threonine <-> NADH + H+ + 2-Amino-3-oxo-4-phosphonooxybutyrate in the cytosol. NAD-dependent threonine 4-phosphate dehydrogenase (EC 1.1.1.262), encoded by AA958_RS02460 and AA958_RS27205 and AA958_RS27200.
- H2O + 4-(Phosphonooxy)-threonine -> Phosphate + 4-Hydroxy-L-threonine in the cytosol. O-Phospho-4-hydroxy-L-threonine phospho-lyase (adding water) (EC 4.2.3.1), encoded by AA958_RS19780 and AA958_RS24785 and AA958_RS32375.
- L-Glutamine + Glyceraldehyde3-phosphate + D-Ribulose5-phosphate -> 3 H2O + Phosphate + Pyridoxal phosphate + L-Glutamate + H+ in the cytosol. Pyridoxal 5-phosphate synthase, encoded by AA958_RS03310 or AA958_RS03315.
- 2-Oxoglutarate + 4-(Phosphonooxy)-threonine <-> L-Glutamate + 2-Oxo-3-hydroxy-4-phosphobutanoate in the cytosol. O-Phospho-4-hydroxy-L-threonine:2-oxoglutarate aminotransferase (EC 2.6.1.52), encoded by AA958_RS13170.
- O2 + Pyridoxine phosphate -> Pyridoxal phosphate + H2O2 in the cytosol. Pyridoxine 5-phosphate:oxygen oxidoreductase (deaminating) (EC 1.4.3.5), encoded by AA958_RS11585 and AA958_RS13115 and AA958_RS30790 and AA958_RS02815.

Genes: AA958_RS29090, AA958_RS22295, AA958_RS05695, AA958_RS11585, AA958_RS13115, AA958_RS30790, AA958_RS02815, AA958_RS02460, AA958_RS27205, AA958_RS27200, AA958_RS19780, AA958_RS24785, AA958_RS32375, AA958_RS03310, AA958_RS03315, AA958_RS13170

Subsystem: Vitamin B6 metabolism